ARGSYN-SUCC-PWY in an organism or community that the file does not name
Subsystem of agita_genomic (mishakula-group/Dechloromonas_agitata_GSM), a genome-scale metabolic model of an organism or community that the file does not name. It holds 5 reactions and 5 genes.

1. hydrogen-carbonate:L-glutamine amido-ligase (ADP-forming, carbamate-phosphorylating) (CBPS), EC 6.3.5.5, 2.7.2.9
   H2O-c0 + 2 ATP-c0 + L-Glutamine-c0 + H2CO3-c0 -> Phosphate-c0 + 2 H+-c0 + 2 ADP-c0 + L-Glutamate-c0 + Carbamoylphosphate-c0  (cytosol)
   Genes: NZ_KI912532_1_33370_30170 and NZ_KI912532_1_34528_33422

2. N2-succinyl-L-ornithine:2-oxoglutarate 5-aminotransferase (SOTA), EC 2.6.1.81
   2-Oxoglutarate-c0 + N2-Succinyl-L-ornithine-c0 <-> L-Glutamate-c0 + N-Succinyl-L-glutamate 5-semialdehyde-c0  (cytosol)
   Genes: NZ_KI912532_1_2079638_2080795

3. L-Citrulline:L-aspartate ligase (AMP-forming) (rxn01434_c0), EC 6.3.4.5
   ATP-c0 + L-Aspartate-c0 + Citrulline-c0 -> PPi-c0 + 2 H+-c0 + AMP-c0 + L-Argininosuccinate-c0  (cytosol)
   Genes: NZ_KI912532_1_2081739_2082914

4. 2-(Nomega-L-arginino)succinate arginine-lyase (fumarate-forming) (rxn00802_c0), EC 4.3.2.1
   L-Argininosuccinate-c0 <-> Fumarate-c0 + L-Arginine-c0  (cytosol)
   Genes: NZ_KI912532_1_1426874_1425516

5. R07641 (CBPSam), EC 6.3.5.5, 2.7.2.9
   NH3-c0 + 2 ATP-c0 + H2CO3-c0 -> Phosphate-c0 + 2 H+-c0 + 2 ADP-c0 + Carbamoylphosphate-c0  (cytosol)
   Genes: NZ_KI912532_1_33370_30170 and NZ_KI912532_1_34528_33422

Genes: NZ_KI912532_1_33370_30170, NZ_KI912532_1_34528_33422, NZ_KI912532_1_1426874_1425516, NZ_KI912532_1_2081739_2082914, NZ_KI912532_1_2079638_2080795